Sulfur metabolism in Bacteroides fragilis
Subsystem of 817.86 (emmamglass/PATHGENN), a genome-scale metabolic model of Bacteroides fragilis. It holds 3 reactions and 5 genes.
The model file names no subsystems; reactions are grouped by the subsystem or pathway that their identifiers have in BiGG, VMH, KEGG or MetaCyc, so a group may be only a fragment of its pathway.
Gene identifiers with a prefix, such as clg:Calag_1231, appear to be sequence matches in KEGG and can belong to other species.

1. thiosulfate:6-decylubiquinone oxidoreductase (rxn04961_c), EC 1.8.5.2
   Decylubiquinone + 2 H2S2O3 <=> Decylubiquinol + Tetrathionate  (cytosol)
   Genes: clg:Calag_1231 or ccai:NAS2_1288

2. 3'-Phospho-5'-Adenylyl Sulfate 3'-Phosphohydrolase (rxn33222_c), EC 3.1.3.7
   H2O + 3-phosphoadenylylsulfate => Phosphate + APS  (cytosol)
   Genes: bfr:BF1665 or bfr:BF3900

3. alkanesulfonate, reduced-FMN:oxygen oxidoreductase (rxn07204_c), EC 1.14.14.5
   Alkanesulfonate + O2 + FMNH2 <=> H2O + FMN + Sulfite + RCHO  (cytosol)
   Genes: pam:PANA_1376

Genes: clg:Calag_1231, ccai:NAS2_1288, bfr:BF1665, bfr:BF3900, pam:PANA_1376